One subsystem of ModelinRefCondition_cmp (SystemsBioinformatics/cbmpy), a genome-scale metabolic model of an organism or community that the file does not name: 16 reactions.
The model file names no subsystems; reactions are grouped by the subsystem or pathway that their identifiers have in BiGG, VMH, KEGG or MetaCyc, so a group may be only a fragment of its pathway.

- 3 ADP [cytosol] + 3 Phosphate [cytosol] + 14 H+ [periplasm] → 3 ATP [cytosol] + 11 H+ [cytosol] + 3 H2O [cytosol]. ATP synthase (four protons for one ATP) (periplasm) (EC 3.6.3.14), no gene assigned.
- 4 H+ [cytosol] + Nicotinamide adenine dinucleotide phosphate - reduced [cytosol] + Plastoquinone [thylakoid lumen] → Nicotinamide adenine dinucleotide phosphate [cytosol] + 3 H+ [thylakoid lumen] + Plastoquinol [thylakoid lumen]. NAD(P)H dehydrogenase (plastoquinone-8 & 3 protons) (tilacoide), no gene assigned.
- Nicotinamide adenine dinucleotide + Nicotinamide adenine dinucleotide phosphate - reduced → Nicotinamide adenine dinucleotide - reduced + Nicotinamide adenine dinucleotide phosphate in the cytosol. NAD transhydrogenase (EC 1.6.1.1, 1.6.1.2, 1.6.1.3), no gene assigned.
- H+ + Nicotinamide adenine dinucleotide phosphate - reduced + Oxidized thioredoxin → Nicotinamide adenine dinucleotide phosphate + Reduced thioredoxin in the cytosol. thioredoxin reductase (NADPH) (EC 1.6.4.5, 1.8.1.9), no gene assigned.
- 4 H+ [cytosol] + Nicotinamide adenine dinucleotide - reduced [cytosol] + Plastoquinone [thylakoid lumen] → Nicotinamide adenine dinucleotide [cytosol] + 3 H+ [thylakoid lumen] + Plastoquinol [thylakoid lumen]. NAD(P)H dehydrogenase (plastoquinone-8 & 3 protons) (tilacoide), no gene assigned.
- Ubiquinone-8 [cytosol] + FADH2 [extracellular space] ⇌ Ubiquinol-8 [cytosol] + Flavin adenine dinucleotide oxidized [cytosol]. Succinate dehyrdogenase, no gene assigned.
- 3 ADP [cytosol] + 3 Phosphate [cytosol] + 14 H+ [thylakoid lumen] → 3 ATP [cytosol] + 11 H+ [cytosol] + 3 H2O [cytosol]. ATP synthetase(u), no gene assigned.
- H+ [cytosol] + Nicotinamide adenine dinucleotide - reduced [cytosol] + Plastoquinone [thylakoid lumen] → Nicotinamide adenine dinucleotide [cytosol] + Plastoquinol [thylakoid lumen]. NADH dehydrogenase 2 (plastoquinone-8) (tilacoide), no gene assigned.
- H+ + Nicotinamide adenine dinucleotide - reduced + Ubiquinone-8 → Nicotinamide adenine dinucleotide + Ubiquinol-8 in the cytosol. NADH dehydrogenase (ubiquinone-8 ), no gene assigned.
- 4 H+ [cytosol] + Nicotinamide adenine dinucleotide phosphate - reduced [cytosol] + Plastoquinone [periplasm] → Nicotinamide adenine dinucleotide phosphate [cytosol] + 3 H+ [periplasm] + Plastoquinol [periplasm]. NAD(P)H dehydrogenase (plastoquinone-8 & 3 protons) (periplasm), no gene assigned.
- 2 H+ [cytosol] + Plastoquinol [periplasm] + 2 Ferricytochrome c6 [periplasm] → 4 H+ [periplasm] + Plastoquinone [periplasm] + 2 Ferrocytochrome c6 [periplasm]. cytochrome b6/f complex periplasm, no gene assigned.
- 4 H+ [cytosol] + 2 Ferrocytochrome c6 [periplasm] + 0.5 O2 [periplasm] → 2 H+ [periplasm] + 2 Ferricytochrome c6 [periplasm] + H2O [periplasm]. cytochrome c oxidase, synechocystis (2 protons), no gene assigned.
- 4 H+ [cytosol] + Nicotinamide adenine dinucleotide - reduced [cytosol] + Plastoquinone [periplasm] → Nicotinamide adenine dinucleotide [cytosol] + 3 H+ [periplasm] + Plastoquinol [periplasm]. NAD(P)H dehydrogenase (plastoquinone-8 & 3 protons) (periplasm), no gene assigned.
- Plastoquinol + 0.5 O2 → Plastoquinone + H2O in the periplasm. cytochrome oxidase bd (plastocianine-8_ 2 protons) (periplasm), no gene assigned.
- 2 H+ [cytosol] + 2 Plastocyanin(Cu2+) [periplasm] + Plastoquinol [periplasm] → 4 H+ [periplasm] + 2 Plastocyanin(Cu+) [periplasm] + Plastoquinone [periplasm]. cytochrome b6/f complex periplasm, no gene assigned.
- 4 H+ [cytosol] + 2 Plastocyanin(Cu+) [periplasm] + 0.5 O2 [periplasm] → 2 H+ [periplasm] + 2 Plastocyanin(Cu2+) [periplasm] + H2O [periplasm]. cytochrome c oxidase, synechocystis (2 protons periplasm), no gene assigned.

Subsystem: Oxidative Phosphorylation